One subsystem of 2702.422 (emmamglass/bacterialvaginosis_interactions), a genome-scale metabolic model of Gardnerella vaginalis: 4 reactions and 11 genes.
The model file names no subsystems; reactions are grouped by the subsystem or pathway that their identifiers have in BiGG, VMH, KEGG or MetaCyc, so a group may be only a fragment of its pathway.
Identifiers like tsm:ASU32_13775 are KEGG genes, often of other species, which seem to stand in for this genome's matching genes.

1. Hydrogen selenide:NADP+ oxidoreductase, EC 1.8.1.-, 1.8.1.9
   Selenite + 3 NADPH + 4 H+ <-> 3 H2O + 3 NADP + Selenide  (cytosol)
   Genes: tsm:ASU32_13775 or tvo:TVG1183005 or gvg:HMPREF0421_20118 or cmr:Cycma_1744

2. methaneselenol:NADP+ oxidoreductase, EC 1.8.1.9
   Methylselenic acid + 2 NADPH + 3 H+ <-> Methaneselenol + 2 H2O + 2 NADP  (cytosol)
   Genes: tsm:ASU32_13775 or tvo:TVG1183005 or gvg:HMPREF0421_20118 or cmr:Cycma_1744

3. 5-methyltetrahydropteroyltri-L-glutamate:L-selenohomocysteine Se-methyltransferase, EC 2.1.1.13, 2.1.1.14
   5-Methyltetrahydropteroyltri-L-glutamate + Selenohomocysteine <-> Selenomethionine + Tetrahydropteroyltri-L-glutamate  (cytosol)
   Genes: gvh:HMPREF9231_0819 or daa:AKL17_2636

4. ATP:selenate adenylyltransferase, EC 2.7.7.4
   Selenate + ATP <-> PPi + Adenylylselenate  (cytosol)
   Genes: pmob:HG718_01310 or rpe:RPE_1761 or azt:TSH58p_03810 or abq:ABAZ39_06030 or gak:X907_0578

Genes: tsm:ASU32_13775, tvo:TVG1183005, gvg:HMPREF0421_20118, cmr:Cycma_1744, gvh:HMPREF9231_0819, daa:AKL17_2636, pmob:HG718_01310, rpe:RPE_1761, azt:TSH58p_03810, abq:ABAZ39_06030, gak:X907_0578

Subsystem: Selenocompound metabolism